Transport, Mitochondrial in an organism or community that the file does not name
Subsystem of bin39.mdl (vicru93/Community-scale-metabolic-modelling-in-AD), a genome-scale metabolic model of an organism or community that the file does not name. It holds 3 reactions and 6 genes.
The model file names no subsystems; reactions are grouped by the subsystem or pathway that their identifiers have in BiGG, VMH, KEGG or MetaCyc, so a group may be only a fragment of its pathway.

- NH3 [extracellular space] <=> NH3 [cytosol]. Ammonia transport via diffusion, encoded by bin39.fa_assembly.RAST.CDS.449_mRNA and bin39.fa_assembly.RAST.CDS.449. Rhea 28749; MetaNetX MNXR101950.
- Fe2+ [cytosol] <=> Fe2+ [extracellular space]. iron (II) transport via diffusion (extracellular to periplasm), encoded by bin39.fa_assembly.RAST.CDS.2071_mRNA and bin39.fa_assembly.RAST.CDS.202_mRNA and bin39.fa_assembly.RAST.CDS.202 and bin39.fa_assembly.RAST.CDS.2071. MetaNetX MNXR99505.
- CoA [extracellular space] => CoA [cytosol]. CoA transporter, no gene assigned. MetaNetX MNXR96815.

Genes: bin39.fa_assembly.RAST.CDS.449_mRNA, bin39.fa_assembly.RAST.CDS.449, bin39.fa_assembly.RAST.CDS.2071_mRNA, bin39.fa_assembly.RAST.CDS.202_mRNA, bin39.fa_assembly.RAST.CDS.202, bin39.fa_assembly.RAST.CDS.2071